Reactions with no subsystem in Saccharophagus degradans (strain 2-40 / ATCC 43961 / DSM 17024) (part 2 of 6)
Subsystem of Path2Models BMID000000141831, a genome-scale metabolic model of Saccharophagus degradans (strain 2-40 / ATCC 43961 / DSM 17024). It holds 799 reactions and 547 genes.

136. MNXR19611_i, EC 4.2.1.59
   H2O + a trans-2-enoyl-[acyl-carrier protein] <=> a (3R)-3-hydroxyacyl-[acyl-carrier protein]  (intracellular)

137. MNXR21510_i, EC 1.1.1.100
   H(+) + a 3-oxo-pimelyl-[acp] methyl ester + NADPH <=> a 3R-hydroxypimelyl-[acp] methyl ester + NADP(+)  (intracellular)
   Genes: MetaCyc_GI2M_1622_MONOMER

138. MNXR21511_i, EC 4.2.1.59
   a 3R-hydroxypimelyl-[acp] methyl ester <=> an enoylpimelyl-[acp] methyl ester + H2O  (intracellular)

139. MNXR64040_i, EC 1.1.1.100
   H(+) + a cis,cis-delta7,19-3-oxo-C38:2-[acp] + NADPH <=> a cis,cis-delta7,19-3-hydroxyC38:2-[acp] + NADP(+)  (intracellular)
   Genes: MetaCyc_GI2M_1622_MONOMER or MetaCyc_GI2M_1350_MONOMER or MetaCyc_GI2M_1657_MONOMER

140. MNXR64074_i, EC 1.1.1.100
   H(+) + a cis,cis-delta21,39-3-oxo-C58:2-[acp] + NADPH <=> a cis,cis-delta21,39-3-hydroxyC58:2-[acp] + NADP(+)  (intracellular)
   Genes: MetaCyc_GI2M_1622_MONOMER or MetaCyc_GI2M_1350_MONOMER or MetaCyc_GI2M_1657_MONOMER

141. MNXR64085_i, EC 1.1.1.100
   H(+) + a cis,cis-delta11,29-3-oxo-C48:2-[acp] + NADPH <=> a cis,cis-delta11,29-3-hydroxy C48:2-[acp] + NADP(+)  (intracellular)
   Genes: MetaCyc_GI2M_1622_MONOMER or MetaCyc_GI2M_1350_MONOMER or MetaCyc_GI2M_1657_MONOMER

142. MNXR64091_i, EC 1.1.1.100
   H(+) + a cis,cis-delta19,31-3-oxo-C50:2-[acp] + NADPH <=> a cis,cis-delta19,31-3-hydroxyC50:2-[acp] + NADP(+)  (intracellular)
   Genes: MetaCyc_GI2M_1622_MONOMER or MetaCyc_GI2M_1350_MONOMER or MetaCyc_GI2M_1657_MONOMER

143. MNXR20965_i, EC 1.1.1.100
   H(+) + a 3-oxo-cis-Δ7-tetradecenoyl-[acp] + NADPH <=> a 3R-hydroxy cis Δ7-tetradecenoyl-[acp] + NADP(+)  (intracellular)
   Genes: MetaCyc_GI2M_1622_MONOMER or MetaCyc_GI2M_1350_MONOMER or MetaCyc_GI2M_1657_MONOMER

144. MNXR20966_i, EC 4.2.1.59
   a 3R-hydroxy cis Δ7-tetradecenoyl-[acp] <=> a trans-Δ3-cis-Δ7-tetradecenoyl-[acp] + H2O  (intracellular)

145. MNXR23892_i, EC 1.1.1.100
   H(+) + a 3-oxo-cis-vaccenoyl-[acp] + NADPH <=> a (R)-3-hydroxy-cis-vaccenoyl-[acp] + NADP(+)  (intracellular)
   Genes: MetaCyc_GI2M_1622_MONOMER

146. MNXR23893_i, EC 4.2.1.59
   a (R)-3-hydroxy-cis-vaccenoyl-[acp] <=> a cis-vaccen-2-enoyl-[acp] + H2O  (intracellular)

147. MNXR23894_i
   H(+) + a cis-vaccen-2-enoyl-[acp] + NADPH <=> a cis-vaccenoyl-[acp] + NADP(+)  (intracellular)

148. MNXR37890_i, EC 3.1.2.14
   H(+) + cis-vaccenate + holo-[acyl-carrier protein] <=> a cis-vaccenoyl-[acp] + H2O  (intracellular)
   Genes: MetaCyc_GI2M_3778_MONOMER

149. MNXR64031_i, EC 1.1.1.100
   H(+) + a cis,cis-delta13,25-3-oxo-C44:2-[acp] + NADPH <=> a cis,cis-delta13,25-3-hydroxyC44:2-[acp] + NADP(+)  (intracellular)
   Genes: MetaCyc_GI2M_1622_MONOMER or MetaCyc_GI2M_1350_MONOMER or MetaCyc_GI2M_1657_MONOMER

150. MNXR64012_i, EC 1.1.1.100
   H(+) + a cis-delta19-3-oxo-C38:1-[acp] + NADPH <=> a cis-delta19-3-hydroxyC38:1-[acp] + NADP(+)  (intracellular)
   Genes: MetaCyc_GI2M_1622_MONOMER

151. MNXR23882_i, EC 1.1.1.100
   H(+) + NADPH + a 3-oxo-palmitoyl-[acp] <=> an (R)-3-hydroxypalmitoyl-[acp] + NADP(+)  (intracellular)
   Genes: MetaCyc_GI2M_1622_MONOMER

152. MNXR20008_i, EC 4.2.1.59
   H2O + a trans hexadecenoyl-[acp] <=> an (R)-3-hydroxypalmitoyl-[acp]  (intracellular)

153. MNXR64021_i, EC 1.1.1.100
   H(+) + a cis-delta11-3-oxo-C30:1-[acp] + NADPH <=> a cis-delta11-3-hydroxyC30:1-[acp] + NADP(+)  (intracellular)
   Genes: MetaCyc_GI2M_1622_MONOMER

154. MNXR64035_i, EC 1.1.1.100
   H(+) + a cis-delta9-3-oxo-C28:1-[acp] + NADPH <=> a cis-delta9-3-hydroxyC28:1-[acp] + NADP(+)  (intracellular)
   Genes: MetaCyc_GI2M_1622_MONOMER

155. MNXR64079_i, EC 1.1.1.100
   H(+) + a cis,cis-delta17,29-3-oxo-C48:2-[acp] + NADPH <=> a cis,cis-delta17,29-3-hydroxyC48:2-[acp] + NADP(+)  (intracellular)
   Genes: MetaCyc_GI2M_1622_MONOMER or MetaCyc_GI2M_1350_MONOMER or MetaCyc_GI2M_1657_MONOMER

156. MNXR21506_i, EC 1.1.1.100
   H(+) + a 3-oxo-glutaryl-[acp] methyl ester + NADPH <=> a 3R-hydroxyglutaryl-[acp] methyl ester + NADP(+)  (intracellular)
   Genes: MetaCyc_GI2M_1622_MONOMER

157. MNXR21507_i, EC 4.2.1.59
   a 3R-hydroxyglutaryl-[acp] methyl ester <=> an enoylglutaryl-[acp] methyl ester + H2O  (intracellular)

158. MNXR21508_i, EC 1.3.1.10
   H(+) + an enoylglutaryl-[acp] methyl ester + NADPH <=> a glutaryl-[acp] methyl ester + NADP(+)  (intracellular)

159. MNXR37413_i, EC 2.3.1.41
   a 3-oxo-pimelyl-[acp] methyl ester + CO(2) + holo-[acyl-carrier protein] <=> a glutaryl-[acp] methyl ester + a malonyl-[acp]  (intracellular)
   Genes: MetaCyc_GI2M_630_MONOMER or MetaCyc_GI2M_1009_MONOMER or MetaCyc_GI2M_1540_MONOMER or MetaCyc_GI2M_1659_MONOMER

160. MNXR64033_i, EC 2.3.1.41
   a cis-delta7-C26:1-[acp] + a malonyl-[acp] <=> a cis-delta9-3-oxo-C28:1-[acp] + CO(2) + holo-[acyl-carrier protein]  (intracellular)
   Genes: MetaCyc_GI2M_630_MONOMER or MetaCyc_GI2M_1009_MONOMER or MetaCyc_GI2M_1540_MONOMER or MetaCyc_GI2M_1659_MONOMER

161. MNXR64084_i, EC 2.3.1.41
   a cis-delta15-C34:1-[acp] + a malonyl-[acp] <=> a cis-delta17-3-oxo-C36:1-[acp] + CO(2) + holo-[acyl-carrier protein]  (intracellular)
   Genes: MetaCyc_GI2M_630_MONOMER or MetaCyc_GI2M_1009_MONOMER or MetaCyc_GI2M_1540_MONOMER or MetaCyc_GI2M_1659_MONOMER

162. MNXR36837_i, EC 2.3.1.41
   CO(2) + a 3-oxoacyl-[acp] + holo-[acyl-carrier protein] <=> a 2,3,4-saturated fatty acyl-[acp] + a malonyl-[acp]  (intracellular)
   Genes: MetaCyc_GI2M_630_MONOMER or MetaCyc_GI2M_1009_MONOMER or MetaCyc_GI2M_1540_MONOMER or MetaCyc_GI2M_1659_MONOMER

163. MNXR20330_i, EC 1.3.1.9
   H(+) + NADH(2-) + a trans-2-enoyl-[acyl-carrier protein] <=> a 2,3,4-saturated fatty acyl-[acp] + NAD(+)  (intracellular)

164. MNXR20331_i, EC 1.3.1.10
   H(+) + a trans-2-enoyl-[acyl-carrier protein] + NADPH <=> NADP(+) + a 2,3,4-saturated fatty acyl-[acp]  (intracellular)

165. MNXR23888_i, EC 1.1.1.100
   H(+) + a 3-oxo-petroslinoyl-[acp] + NADPH <=> a (R)-3-hydroxypetroselinoyl-[acp] + NADP(+)  (intracellular)
   Genes: MetaCyc_GI2M_1622_MONOMER

166. MNXR64039_i, EC 1.1.1.100
   H(+) + a cis-delta13-3-oxo-C32:1-[acp] + NADPH <=> a cis-delta13-3-hydroxyC32:1-[acp] + NADP(+)  (intracellular)
   Genes: MetaCyc_GI2M_1622_MONOMER

167. MNXR64051_i, EC 1.1.1.100
   H(+) + a cis-delta15-3-oxo-C34:1-[acp] + NADPH <=> a cis-delta15-3-hydroxyC34:1-[acp] + NADP(+)  (intracellular)
   Genes: MetaCyc_GI2M_1622_MONOMER

168. MNXR64059_i, EC 1.1.1.100
   H(+) + a cis,cis-delta19,37-3-oxo-C56:2-[acp] + NADPH <=> a cis,cis-delta19,37-3-hydroxy-C56:2-[acp] + NADP(+)  (intracellular)
   Genes: MetaCyc_GI2M_1622_MONOMER or MetaCyc_GI2M_1350_MONOMER or MetaCyc_GI2M_1657_MONOMER

169. MNXR64065_i, EC 1.1.1.100
   H(+) + a cis,cis-delta15,27-3-oxo-C46:2-[acp] + NADPH <=> a cis,cis-delta15,27-3-hydroxyC46:2-[acp] + NADP(+)  (intracellular)
   Genes: MetaCyc_GI2M_1622_MONOMER or MetaCyc_GI2M_1350_MONOMER or MetaCyc_GI2M_1657_MONOMER

170. MNXR64073_i, EC 1.1.1.100
   H(+) + a cis,cis-delta9,27-3-oxo-C46:2-[acp] + NADPH <=> a cis,cis-delta9,27-3-hydroxyC46:2-[acp] + NADP(+)  (intracellular)
   Genes: MetaCyc_GI2M_1622_MONOMER or MetaCyc_GI2M_1350_MONOMER or MetaCyc_GI2M_1657_MONOMER

171. MNXR64052_i, EC 1.1.1.100
   H(+) + a cis-delta7-3-oxo-C26:1-[acp] + NADPH <=> a cis-delta7-3-hydroxyC26:1-[acp] + NADP(+)  (intracellular)
   Genes: MetaCyc_GI2M_1622_MONOMER

172. MNXR23878_i, EC 1.1.1.100
   H(+) + NADPH + a 3-oxo-myristoyl-[acp] <=> NADP(+) + an (3R)-3-hydroxymyristoyl-[acp]  (intracellular)
   Genes: MetaCyc_GI2M_1622_MONOMER

173. MNXR38093_i, EC 2.3.1.191
   H(+) + UDP-2,3-bis(3-hydroxytetradecanoyl)-D-glucosamine(2-) + holo-[acyl-carrier protein] <=> UDP-3-O-[(3R)-3-hydroxytetradecanoyl]-D-glucosamine(1-) + an (3R)-3-hydroxymyristoyl-[acp]  (intracellular)
   Genes: MetaCyc_GI2M_2632_MONOMER

174. MNXR23879_i, EC 4.2.1.59
   H2O + a trans tetradec-2-enoyl-[acp] <=> an (3R)-3-hydroxymyristoyl-[acp]  (intracellular)
   Genes: MetaCyc_GI2M_2631_MONOMER

175. MNXR38095_i, EC 2.3.1.129
   UDP-N-acetyl-alpha-D-glucosamine(2-) + an (3R)-3-hydroxymyristoyl-[acp] <=> UDP-3-O-[(3R)-3-hydroxytetradecanoyl]-N-acetyl-alpha-D-glucosamine + holo-[acyl-carrier protein]  (intracellular)
   Genes: MetaCyc_GI2M_2630_MONOMER

176. MNXR37315_i, EC 2.3.1.41
   a 3-oxo-cis-Δ7-tetradecenoyl-[acp] + CO(2) + holo-[acyl-carrier protein] <=> a cis-Δ5-dodecenoyl-[acp] + a malonyl-[acp]  (intracellular)
   Genes: MetaCyc_GI2M_630_MONOMER or MetaCyc_GI2M_1009_MONOMER or MetaCyc_GI2M_1540_MONOMER or MetaCyc_GI2M_1659_MONOMER

177. MNXR24132_i, EC 1.3.1.10
   H(+) + a trans-Δ3-cis-Δ5-dodecenoyl-[acp] + NADPH <=> a cis-Δ5-dodecenoyl-[acp] + NADP(+)  (intracellular)

178. MNXR24130_i, EC 1.1.1.100
   H(+) + a 3-oxo-cis-Δ5-dodecenoyl-[acp] + NADPH <=> a 3R-hydroxy cis Δ5-dodecenoyl-[acp] + NADP(+)  (intracellular)
   Genes: MetaCyc_GI2M_1622_MONOMER or MetaCyc_GI2M_1350_MONOMER or MetaCyc_GI2M_1657_MONOMER

179. MNXR24131_i, EC 4.2.1.59
   a trans-Δ3-cis-Δ5-dodecenoyl-[acp] + H2O <=> a 3R-hydroxy cis Δ5-dodecenoyl-[acp]  (intracellular)

180. MNXR64011_i, EC 1.1.1.100
   H(+) + a cis,cis-delta13,31-3-oxo-C50:2-[acp] + NADPH <=> a cis,cis-delta13,31-3-hydroxy C50:2-[acp] + NADP(+)  (intracellular)
   Genes: MetaCyc_GI2M_1622_MONOMER or MetaCyc_GI2M_1350_MONOMER or MetaCyc_GI2M_1657_MONOMER

181. MNXR23868_i, EC 1.1.1.100
   H(+) + NADPH + a 3-oxo-octanoyl-[acp] <=> a (R)-3-hydroxyoctanoyl-[acp] + NADP(+)  (intracellular)
   Genes: MetaCyc_GI2M_1622_MONOMER

182. MNXR20007_i, EC 4.2.1.59
   H2O + a trans oct-2-enoyl-[acp] <=> a (R)-3-hydroxyoctanoyl-[acp]  (intracellular)

183. MNXR64037_i, EC 1.1.1.100
   H(+) + a cis,cis-delta9,21-3-oxo-C40:2-[acp] + NADPH <=> a cis,cis-delta9,21-3-hydroxyC40:2-[acp] + NADP(+)  (intracellular)
   Genes: MetaCyc_GI2M_1622_MONOMER or MetaCyc_GI2M_1350_MONOMER or MetaCyc_GI2M_1657_MONOMER

184. MNXR23871_i, EC 1.1.1.100
   H(+) + NADPH + a 3-oxo-decanoyl-[acp] <=> NADP(+) + an (R)-3-hydroxydecanoyl-[acp]  (intracellular)
   Genes: MetaCyc_GI2M_1622_MONOMER

185. MNXR20342_i, EC 4.2.1.59
   H2O + a trans-Δ2-decenoyl-[acp] <=> an (R)-3-hydroxydecanoyl-[acp]  (intracellular)

186. MNXR64025_i, EC 1.1.1.100
   H(+) + a cis,cis-delta17,35-3-oxo-C54:2-[acp] + NADPH <=> a cis,cis-delta17,35-3-hydroxyC54:2-[acp] + NADP(+)  (intracellular)
   Genes: MetaCyc_GI2M_1622_MONOMER or MetaCyc_GI2M_1350_MONOMER or MetaCyc_GI2M_1657_MONOMER

187. MNXR64058_i, EC 1.1.1.100
   H(+) + a cis,cis-delta5,17-3-oxo-C36:2-[acp] + NADPH <=> a cis,cis-delta5,17-3-hydroxyC36:2[acp] + NADP(+)  (intracellular)
   Genes: MetaCyc_GI2M_1622_MONOMER or MetaCyc_GI2M_1350_MONOMER or MetaCyc_GI2M_1657_MONOMER

188. MNXR64075_i, EC 1.1.1.100
   H(+) + a cis,cis-delta11,23-3-oxo-C42:2-[acp] + NADPH <=> a cis,cis-delta11,23-3-hydroxyC42:2-[acp] + NADP(+)  (intracellular)
   Genes: MetaCyc_GI2M_1622_MONOMER or MetaCyc_GI2M_1350_MONOMER or MetaCyc_GI2M_1657_MONOMER

189. Ferredoxin:NADP+ oxidoreductase, EC 1.18.1.2
   H(+) + 2 reduced ferredoxin + NADP(+) <=> 2 oxidized ferredoxin + NADPH  (intracellular)
   Genes: MetaCyc_GI2M_662_MONOMER

190. plastocyanin:ferredoxin oxidoreductase (light-dependent), EC 1.97.1.12
   reduced ferredoxin + an oxidized plastocyanin <=> oxidized ferredoxin + hnu + a reduced plastocyanin  (intracellular)

191. MNXR26753_i, EC 1.10.3.9
   2 plastoquinol-9 + dioxygen <=> 2 plastoquinone-9 + 2 H2O + 4 hnu  (intracellular)

192. Plastoquinol:oxidized-plastocyanin oxidoreductase, EC 1.10.9.1, 1.10.99.1
   2 H(+) + plastoquinol-9 + 2 an oxidized plastocyanin <=> 4 H(+) + plastoquinone-9 + 2 a reduced plastocyanin  (intracellular)

193. L-glutamate:ferredoxin oxidoreductase (deaminating), EC 1.4.7.1
   3 H(+) + NH4(+) + 2 reduced ferredoxin + 2-oxoglutarate <=> 2 oxidized ferredoxin + H2O + L-glutamate  (intracellular)
   Genes: MetaCyc_GI2M_1943_MONOMER

194. MNXR61606_i, EC 2.6.1.57
   2-oxoglutarate + aromatic amino acid <=> L-glutamate + an aromatic oxo-acid  (intracellular)
   Genes: MetaCyc_GI2M_1250_MONOMER

195. dTDP-4-amino-4,6-dideoxy-D-galactose:2-oxoglutarate aminotransferase, EC 2.6.1.-, 2.6.1.59
   dTDP-4-amino-4,6-dideoxy-D-galactose + 2-oxoglutarate <=> dTDP-4-dehydro-6-deoxy-alpha-D-glucose + L-glutamate  (intracellular)
   Genes: MetaCyc_GI2M_2165_MONOMER

196. MNXR20356_i, EC 1.18.1.2
   H(+) + an oxidized flavodoxin + NADPH <=> a reduced flavodoxin + NADP(+)  (intracellular)
   Genes: MetaCyc_GI2M_662_MONOMER

197. MNXR24363_i
   H2O + dCTP(3-) + an oxidized flavodoxin <=> a reduced flavodoxin + CTP(3-)  (intracellular)

198. MNXR24364_i
   H2O + an oxidized flavodoxin + dUTP(3-) <=> UTP (3-) + a reduced flavodoxin  (intracellular)

199. MNXR24366_i
   H2O + dGTP(3-) + an oxidized flavodoxin <=> a reduced flavodoxin + GTP  (intracellular)

200. MNXR24365_i
   H2O + dATP + an oxidized flavodoxin <=> ATP + a reduced flavodoxin  (intracellular)

201. RXN-13837
   7-oxoheptanoyl-[acyl-carrier-protein]: + an oxidized flavodoxin + H2O <=> a pimelyl-[acp] + a reduced flavodoxin + H(+)  (intracellular)

202. RXN-13834
   acyl-[acyl-carrier protein] + 2 a reduced flavodoxin + 3 dioxygen <=> a pimelyl-[acp] + an n-alkanal + 2 an oxidized flavodoxin + 3 H2O + H(+)  (intracellular)

203. MNXR37414_i, EC 2.3.1.47
   H(+) + a pimelyl-[acp] + L-alanine zwitterion <=> 8-amino-7-oxononanoic acid zwitterion + CO(2) + holo-[acyl-carrier protein]  (intracellular)
   Genes: MetaCyc_GI2M_3186_MONOMER

204. MNXR64009_i, EC 2.3.1.41
   a cis-delta17-C36:1-[acp] + a malonyl-[acp] <=> a cis-delta19-3-oxo-C38:1-[acp] + CO(2) + holo-[acyl-carrier protein]  (intracellular)
   Genes: MetaCyc_GI2M_630_MONOMER or MetaCyc_GI2M_1009_MONOMER or MetaCyc_GI2M_1540_MONOMER or MetaCyc_GI2M_1659_MONOMER

205. MNXR64020_i, EC 2.3.1.41
   a cis-delta11-3-oxo-C30:1-[acp] + CO(2) + holo-[acyl-carrier protein] <=> a cis-delta9-C28:1-[acp] + a malonyl-[acp]  (intracellular)
   Genes: MetaCyc_GI2M_630_MONOMER or MetaCyc_GI2M_1009_MONOMER or MetaCyc_GI2M_1540_MONOMER or MetaCyc_GI2M_1659_MONOMER

206. MNXR64045_i, EC 2.3.1.41
   a cis-delta5-C24:1-[acp] + a malonyl-[acp] <=> a cis-delta7-3-oxo-C26:1-[acp] + CO(2) + holo-[acyl-carrier protein]  (intracellular)
   Genes: MetaCyc_GI2M_630_MONOMER or MetaCyc_GI2M_1009_MONOMER or MetaCyc_GI2M_1540_MONOMER or MetaCyc_GI2M_1659_MONOMER

207. MNXR37885_i, EC 2.3.1.41
   CO(2) + a 3-oxo-palmitoyl-[acp] + holo-[acyl-carrier protein] <=> a myristoyl-[acp] + a malonyl-[acp]  (intracellular)

208. MNXR63797_i, EC 2.3.1.41
   H(+) + a myristoyl-[acp] + malonyl-CoA <=> CoA + CO(2) + a 3-oxo-palmitoyl-[acp]  (intracellular)
   Genes: MetaCyc_GI2M_630_MONOMER or MetaCyc_GI2M_1009_MONOMER or MetaCyc_GI2M_1540_MONOMER or MetaCyc_GI2M_1659_MONOMER

209. MNXR63794_i, EC 2.3.1.41
   H(+) + an octanoyl-[acp] + malonyl-CoA <=> CoA + CO(2) + a 3-oxo-decanoyl-[acp]  (intracellular)
   Genes: MetaCyc_GI2M_630_MONOMER or MetaCyc_GI2M_1009_MONOMER or MetaCyc_GI2M_1540_MONOMER or MetaCyc_GI2M_1659_MONOMER

210. MNXR37882_i, EC 2.3.1.41
   CO(2) + a 3-oxo-decanoyl-[acp] + holo-[acyl-carrier protein] <=> an octanoyl-[acp] + a malonyl-[acp]  (intracellular)
   Genes: MetaCyc_GI2M_630_MONOMER or MetaCyc_GI2M_1009_MONOMER or MetaCyc_GI2M_1540_MONOMER or MetaCyc_GI2M_1659_MONOMER

211. MNXR23950_i, EC 1.3.1.9
   H(+) + NADH(2-) + a trans oct-2-enoyl-[acp] <=> an octanoyl-[acp] + NAD(+)  (intracellular)

212. MNXR63989_i, EC 2.3.1.181
   an octanoyl-[acp] + lipoylprotein <=> a [lipoyl-carrier protein] N6-octanoyl-L-lysine + holo-[acyl-carrier protein]  (intracellular)
   Genes: MetaCyc_GI2M_3352_MONOMER or MetaCyc_GI2M_3385_MONOMER

213. MNXR63877_i
   ATP + octanoate + lipoylprotein <=> diphosphate(3-) + AMP + a [lipoyl-carrier protein] N6-octanoyl-L-lysine  (intracellular)

214. MNXR63990_i, EC 2.8.1.8
   2 5'-deoxyadenosine + 2 L-methionine zwitterion + a [lipoyl-carrier protein] N6-lipoyl-L-lysine <=> 2 S-adenosyl-L-methionine + a [lipoyl-carrier protein] N6-octanoyl-L-lysine + 2 hydrogen sulfide  (intracellular)
   Genes: MetaCyc_GI2M_3351_MONOMER or MetaCyc_GI2M_3384_MONOMER

215. MNXR9218_i, EC 2.1.1.195
   2 H(+) + S-adenosyl-L-homocysteine + cobalt-precorrin-6A <=> S-adenosyl-L-methionine + cobalt-precorrin-5B  (intracellular)

216. MNXR9226_i, EC 3.7.1.12
   H2O + cobalt-precorrin-5A <=> H(+) + cobalt-precorrin-5B + acetaldehyde  (intracellular)

217. pyruvate carboxy-lyase (acetaldehyde-forming), EC 4.1.1.1, 4.1.1.7, 4.1.1.72, 4.1.1.74, 4.1.1.82
   H(+) + pyruvate <=> CO(2) + acetaldehyde  (intracellular)
   Genes: MetaCyc_GI2M_1081_MONOMER

218. MNXR1047_i, EC 1.11.1.6
   2 H2O + acetaldehyde <=> hydrogen peroxide + ethanol  (intracellular)
   Genes: MetaCyc_GI2M_835_MONOMER or MetaCyc_GI2M_3938_MONOMER

219. MNXR23435_i, EC 3.1.3.1
   ethanol + phosphate <=> ethyl phosphate(2-) + H2O  (intracellular)
   Genes: MetaCyc_GI2M_626_MONOMER or MetaCyc_GI2M_659_MONOMER

220. MNXR64034_i, EC 2.3.1.41
   a cis-delta11-C30:1-[acp] + a malonyl-[acp] <=> a cis-delta13-3-oxo-C32:1-[acp] + CO(2) + holo-[acyl-carrier protein]  (intracellular)
   Genes: MetaCyc_GI2M_630_MONOMER or MetaCyc_GI2M_1009_MONOMER or MetaCyc_GI2M_1540_MONOMER or MetaCyc_GI2M_1659_MONOMER

221. MNXR64047_i, EC 2.3.1.41
   a cis-delta13-C32:1-[acp] + a malonyl-[acp] <=> a cis-delta15-3-oxo-C34:1-[acp] + CO(2) + holo-[acyl-carrier protein]  (intracellular)
   Genes: MetaCyc_GI2M_630_MONOMER or MetaCyc_GI2M_1009_MONOMER or MetaCyc_GI2M_1540_MONOMER or MetaCyc_GI2M_1659_MONOMER

222. MNXR64038_i, EC 2.3.1.41
   a cis-docos-3-enoyl-[acp] + a malonyl-[acp] <=> a cis-delta5-3-oxo-C24:1-[acp] + CO(2) + holo-[acyl-carrier protein]  (intracellular)
   Genes: MetaCyc_GI2M_630_MONOMER or MetaCyc_GI2M_1009_MONOMER or MetaCyc_GI2M_1540_MONOMER or MetaCyc_GI2M_1659_MONOMER

223. MNXR61508_i, EC 2.3.1.41
   CO(2) + a 3-oxoacyl-[acp] + holo-[acyl-carrier protein] <=> a malonyl-[acp] + acyl-[acyl-carrier protein]  (intracellular)
   Genes: MetaCyc_GI2M_630_MONOMER or MetaCyc_GI2M_1009_MONOMER or MetaCyc_GI2M_1540_MONOMER or MetaCyc_GI2M_1659_MONOMER

224. MNXR47463_i, EC 2.3.1.41
   CO(2) + an acetoacetyl-[acp] + holo-[acyl-carrier protein] <=> acetyl-[acyl-carrier protein] + a malonyl-[acp]  (intracellular)

225. MNXR62017_i, EC 2.3.1.39
   H(+) + holo-[acyl-carrier protein] + malonyl-CoA <=> CoA + a malonyl-[acp]  (intracellular)
   Genes: MetaCyc_GI2M_1656_MONOMER

226. MNXR37931_i
   a cis-Δ3-decenoyl-[acp] + a malonyl-[acp] <=> a 3-oxo-cis-Δ5-dodecenoyl-[acp] + CO(2) + holo-[acyl-carrier protein]  (intracellular)

227. acyl-ACP:sn-glycerol-3-phosphate 1-O-acyltransferase, EC 2.3.1.15
   sn-glycerol 3-phosphate(2-) + acyl-[acyl-carrier protein] <=> 1-acyl-sn-glycerol 3-phosphate + holo-[acyl-carrier protein]  (intracellular)
   Genes: MetaCyc_GI2M_1655_MONOMER

228. acyl-ACP:1-acyl-sn-glycerol-3-phosphate 2-O-acyltransferase, EC 2.3.1.51
   a 1,2-diacylglycerol-3-phosphate + holo-[acyl-carrier protein] <=> 1-acyl-sn-glycerol 3-phosphate + acyl-[acyl-carrier protein]  (intracellular)

229. MNXR63417_i, EC 3.1.2.14
   H2O + acyl-[acyl-carrier protein] <=> fatty acid anion + holo-[acyl-carrier protein]  (intracellular)
   Genes: MetaCyc_GI2M_3778_MONOMER

230. Carboxylic-ester hydrolase, EC 3.1.1.1
   H(+) + fatty acid anion + a primary alcohol <=> carboxylic ester + H2O  (intracellular)
   Genes: MetaCyc_GI2M_51_MONOMER or MetaCyc_GI2M_1537_MONOMER

231. Monocarboxylic acid amide amidohydrolase, EC 3.5.1.4
   H2O + monocarboxylic acid amide <=> H(+) + NH4(+) + fatty acid anion  (intracellular)
   Genes: MetaCyc_GI2M_1143_MONOMER

232. aldehyde:NADP+ oxidoreductase, EC 1.2.1.4, 1.2.1.5
   H2O + aldehyde + NADP(+) <=> 2 H(+) + NADPH + fatty acid anion  (intracellular)
   Genes: MetaCyc_GI2M_2024_MONOMER

233. MNXR37222_i, EC 2.5.1.61
   4 H(+) + H2O + 4 porphobilinogen(1-) <=> 4 H(+) + 4 NH4(+) + hydroxymethylbilane  (intracellular)
   Genes: MetaCyc_GI2M_3717_MONOMER

234. MNXR32575_i, EC 4.2.1.75
   H2O + uroporphyrinogen III(8-) <=> hydroxymethylbilane  (intracellular)
   Genes: MetaCyc_GI2M_3716_MONOMER

235. Cyanate aminohydrolase, EC 4.2.1.104
   H(+) + 2 CO(2) + NH4(+) <=> 3 H(+) + isocyanic acid + bicarbonate  (intracellular)
   Genes: MetaCyc_GI2M_2839_MONOMER or MetaCyc_GI2M_2872_MONOMER

236. MNXR62331_i, EC 1.2.1.27
   H(+) + NADH(2-) + bicarbonate + propanoyl-CoA <=> CoA + H2O + NAD(+) + (S)-methylmalonate semialdehyde  (intracellular)
   Genes: MetaCyc_GI2M_2690_MONOMER

237. RXN-14056
   (R)-methylmalonate-semialdehyde <=> (S)-methylmalonate semialdehyde  (intracellular)

238. MNXR61473_i, EC 1.8.1.4
   H(+) + NADH(2-) + a [lipoyl-carrier protein] N6-lipoyl-L-lysine <=> a [lipoyl-carrier protein] N6-dihydrolipoyl-L-lysine + NAD(+)  (intracellular)
   Genes: MetaCyc_GI2M_2141_MONOMER

239. MNXR23378_i, EC 1.8.1.4
   H(+) + NADH(2-) + a [glycine-cleavage complex H protein] N6-lipoyl-L-lysine <=> a [glycine-cleavage complex H protein] N6-dihydrolipoyl-L-lysine + NAD(+)  (intracellular)
   Genes: MetaCyc_GI2M_342_MONOMER

240. MNXR20390_i, EC 2.1.2.10
   a [glycine-cleavage complex H protein] N6-aminomethyldihydrolipoyl-L-lysine + (6S)-5,6,7,8-tetrahydrofolate <=> a [glycine-cleavage complex H protein] N6-dihydrolipoyl-L-lysine + NH4(+) + (6R)-5,10-methylenetetrahydrofolate  (intracellular)
   Genes: MetaCyc_GI2M_342_MONOMER

241. R07641, EC 6.3.4.16, 6.3.5.5
   2 H(+) + carbamoyl phosphate(2-) + 2 ADP + phosphate <=> NH4(+) + 2 ATP + bicarbonate  (intracellular)
   Genes: MetaCyc_GI2M_2740_MONOMER or MetaCyc_GI2M_2741_MONOMER or MetaCyc_GI2M_2776_MONOMER or MetaCyc_GI2M_2775_MONOMER

242. MNXR20175_i, EC 6.3.4.14
   H(+) + a carboxylated-biotinylated [BCCP dimer] + ADP + phosphate <=> ATP + bicarbonate + a biotinylated [BCCP dimer]  (intracellular)

243. MNXR6776_i, EC 4.1.1.31
   oxaloacetate + phosphate <=> bicarbonate + phosphoenolpyruvate  (intracellular)
   Genes: MetaCyc_GI2M_3430_MONOMER

244. MNXR61852_i, EC 6.4.1.2
   H(+) + ADP + phosphate + malonyl-CoA <=> acetyl-CoA(4-) + ATP + bicarbonate  (intracellular)
   Genes: MetaCyc_GI2M_2114_MONOMER or MetaCyc_GI2M_1122_MONOMER

245. MNXR62627_i, EC 2.3.1.16
   CoA + 3-oxohexanoyl-CoA <=> acetyl-CoA(4-) + butanoyl-CoA  (intracellular)
   Genes: MetaCyc_GI2M_1632_MONOMER

246. MNXR22325_i, EC 2.3.1.16
   CoA + 3,22-dioxochol-4-en-24-oyl-CoA <=> acetyl-CoA(4-) + 3-oxo-23,24-bisnorchol-4-en-22-oyl-CoA  (intracellular)
   Genes: MetaCyc_GI2M_1632_MONOMER

247. MNXR61995_i, EC 2.3.1.16
   CoA + 3-oxo-fatty acyl-CoA(4-) <=> acetyl-CoA(4-) + a 2,3,4-saturated fatty acyl CoA  (intracellular)
   Genes: MetaCyc_GI2M_1632_MONOMER

248. MNXR64197_i, EC 3.1.2.2
   H2O + a 2,3,4-saturated fatty acyl CoA <=> H(+) + CoA + a 2,3,4-saturated fatty acid  (intracellular)
   Genes: MetaCyc_GI2M_2036_MONOMER

249. MNXR61858_i, EC 6.2.1.3
   diphosphate(3-) + AMP + a 2,3,4-saturated fatty acyl CoA <=> CoA + ATP + a 2,3,4-saturated fatty acid  (intracellular)
   Genes: MetaCyc_GI2M_2491_MONOMER

250. MNXR64144_i, EC 1.2.1.-
   H2O + fatty aldehyde + NAD(+) <=> 2 H(+) + NADH(2-) + a 2,3,4-saturated fatty acid  (intracellular)

251. MNXR37719_i, EC 1.5.1.-
   5,6,7,8-tetrahydrobiopterin + NAD(+) <=> H(+) + NADH(2-) + 7,8-dihydrobiopterin  (intracellular)

252. MNXR37718_i, EC 4.2.1.96
   4a-hydroxytetrahydrobiopterin <=> H2O + 7,8-dihydrobiopterin  (intracellular)
   Genes: MetaCyc_GI2M_897_MONOMER

253. (S)-3-methyl-2-oxopentanoate:NAD+ 2-oxidoreductase (CoA-methylbutanoylating), EC 1.2.1.-, 1.2.1.25
   CoA + (S)-3-methyl-2-oxovalerate + NAD(+) <=> NADH(2-) + CO(2) + 2-methylbutanoyl-CoA  (intracellular)
   Genes: MetaCyc_GI2M_2141_MONOMER

254. MNXR36760_i, EC 1.3.8.5
   an oxidized electron-transfer flavoprotein + 2-methylbutanoyl-CoA <=> a reduced electron-transfer flavoprotein + 2-methylbut-2-enoyl-CoA  (intracellular)

255. MNXR20180_i, EC 1.3.8.1
   crotonoyl-CoA(4-) + a reduced electron-transfer flavoprotein <=> an oxidized electron-transfer flavoprotein + butanoyl-CoA  (intracellular)

256. MNXR63112_i, EC 1.3.8.7
   an oxidized electron-transfer flavoprotein + decanoyl-CoA <=> a reduced electron-transfer flavoprotein + trans-dec-2-enoyl-CoA  (intracellular)
   Genes: MetaCyc_GI2M_1917_MONOMER or MetaCyc_GI2M_3180_MONOMER

257. MNXR62459_i, EC 1.3.8.7
   an oxidized electron-transfer flavoprotein + a medium-chain 2,3,4-saturated fatty acyl CoA <=> a reduced electron-transfer flavoprotein + a medium-chain trans-2,3-dehydroacyl-CoA  (intracellular)
   Genes: MetaCyc_GI2M_1917_MONOMER or MetaCyc_GI2M_3180_MONOMER

258. MNXR61857_i, EC 1.3.8.-
   an oxidized electron-transfer flavoprotein + a 2,3,4-saturated fatty acyl CoA <=> a reduced electron-transfer flavoprotein + a trans-2-enoyl-CoA  (intracellular)
   Genes: MetaCyc_GI2M_1917_MONOMER or MetaCyc_GI2M_3180_MONOMER

259. MNXR20332_i, EC 5.3.3.8
   a cis-3-enoyl-CoA <=> a trans-2-enoyl-CoA  (intracellular)
   Genes: MetaCyc_GI2M_1631_MONOMER

260. MNXR20333_i, EC 4.2.1.17, 4.2.1.74
   H2O + a trans-2-enoyl-CoA <=> a (3S)-3-hydroxyacyl-CoA  (intracellular)
   Genes: MetaCyc_GI2M_2416_MONOMER

261. MNXR61444_i, EC 1.1.1.211, 1.1.1.35
   H(+) + NADH(2-) + 3-oxo-fatty acyl-CoA(4-) <=> a (3S)-3-hydroxyacyl-CoA + NAD(+)  (intracellular)
   Genes: MetaCyc_GI2M_1631_MONOMER

262. MNXR20609_i, EC 5.1.2.3
   a (3R)-3-hydroxyacyl-CoA <=> a (3S)-3-hydroxyacyl-CoA  (intracellular)
   Genes: MetaCyc_GI2M_1631_MONOMER

263. MNXR4977_i, EC 1.1.1.58
   H(+) + NADH(2-) + D-tagaturonate <=> D-altronate + NAD(+)  (intracellular)
   Genes: MetaCyc_GI2M_952_MONOMER

264. MNXR61443_i, EC 1.1.1.178
   H(+) + NADH(2-) + 2-methylacetoacetyl-CoA(4-) <=> 2-methyl-3-hydroxybutyryl-CoA + NAD(+)  (intracellular)
   Genes: MetaCyc_GI2M_2415_MONOMER

265. MNXR64201_i, EC 4.2.1.17
   H2O + 2-methylbut-2-enoyl-CoA <=> 2-methyl-3-hydroxybutyryl-CoA  (intracellular)
   Genes: MetaCyc_GI2M_2416_MONOMER

266. 3-methyl-2-oxobutanoate:NAD+ oxidoreductase (CoA-mehtylpropanoylating), EC 1.2.1.25
   CoA + 3-methyl-2-oxobutanoate + NAD(+) <=> NADH(2-) + CO(2) + isobutyryl-CoA  (intracellular)

267. MNXR62640_i, EC 2.5.1.3
   2 H(+) + 2-Methyl-4-amino-5-hydroxymethylpyrimidine diphosphate + 2-(2-carboxy-4-methylthiazol-5-yl)ethyl phosphate <=> diphosphate(3-) + CO(2) + thiamine(1+) monophosphate(2-)  (intracellular)
   Genes: MetaCyc_GI2M_833_MONOMER

268. MNXR63793_i, EC 2.3.1.41
   H(+) + a hexanoyl-[acp] + malonyl-CoA <=> CoA + CO(2) + a 3-oxo-octanoyl-[acp]  (intracellular)
   Genes: MetaCyc_GI2M_630_MONOMER or MetaCyc_GI2M_1009_MONOMER or MetaCyc_GI2M_1540_MONOMER or MetaCyc_GI2M_1659_MONOMER